A KEGG organism pathway
Organism: Burkholderia pseudomallei HBPUB10134a (Prokaryotes > Bacteria > Betaproteobacteria > Burkholderia)
Projected from a reference pathway through KEGG orthologs, so not all of it need apply to this organism.

Interactions and regulation (reference wiring, genes placed by orthology):
  Key: -> activation, -| inhibition, => induced expression, =| repressed expression, --- binding, -+- dissociation, ..> indirect effect, -/- lost interaction, ... state change.
  ptsP -> DR55_4177 [ptsH]/DR55_642 [ptsH] (phosphorylation)
  DR55_4177 [ptsH]/DR55_642 [ptsH] -> nagE; DR55_643 [manXa] (phosphorylation)
  DR55_643 [manXa] is linked to D-Mannose 6-phosphate (relation type not given)
  nagE is linked to N-Acetyl-D-glucosamine 6-phosphate (relation type not given)
  ptsP -> ptsP/DR55_4177 [ptsH]/DR55_642 [ptsH] (phosphorylation)
  D-Mannose is linked to DR55_643 [manXa] (relation type not given)
  N-Acetyl-D-glucosamine is linked to nagE (relation type not given)
  Nitrogen is linked to ptsN (relation type not given)

Genes:
  ptsP (DR55_641): phosphoenolpyruvate-protein phosphotransferase [K08483; EC 2.7.3.9]
  DR55_4177: phosphocarrier, HPr family protein [K02784]
  DR55_642: phosphocarrier, HPr family protein [K02784]
  nagE (DR55_581): PTS system, N-acetylglucosamine-specific IIBC component [K02804; EC 2.7.1.193]
  DR55_643: PTS system fructose IIA component family protein [K02793; EC 2.7.1.191]
  ptsP (DR55_582): phosphoenolpyruvate-protein phosphotransferase [K23993; EC 2.7.3.9, 2.7.1.202]
  ptsN (DR55_547): PTS IIA-like nitrogen-regulatory protein PtsN [K02806; EC 2.7.1.-]

This pathway is Phosphotransferase system (PTS) - Burkholderia pseudomallei HBPUB10134a.
KEGG pathway bpsh02060
Class: Environmental Information Processing > Membrane transport
